One subsystem of AGORA2 Helicobacter pylori CPY1313, a genome-scale metabolic model of Helicobacter pylori CPY1313, version 2.01: 8 reactions and 12 genes.
Reactions are grouped by the subsystem they have in other AGORA2 strains.

- ATP + H+ + Isobutyrate, 2-Methylpropanoate <=> 2-Methylpropanoyl phosphate + ADP in the cytoplasm. ATP:branched-chain-fatty-acid 1-phosphotransferase, encoded by WP_000909703.1.
- H2O + (S)-methylmalonyl-CoA(5-) <=> Methylmalonate + CoA + H+ in the cytoplasm. (S)-Methylmalonyl-CoA hydrolase, encoded by AYS61_RS00470.
- CoA + 3-oxopropanoate + NADP+ <=> H+ + Malonyl-CoA + NADPH in the cytoplasm. 3-Oxopropanoate:NADP+ oxidoreductase (decarboxylating, CoA-acetylating), encoded by WP_000860937.1 or AYS61_RS05740.
- Malonyl-CoA + Pyruvate <=> Acetyl-CoA + Oxaloacetate in the cytoplasm. Malonyl CoA pyruvate carboxytransferase, encoded by AYS61_RS04445 or WP_001124604.1.
- (S)-methylmalonyl-CoA(5-) + Pyruvate <=> Oxaloacetate + Propanoyl-CoA in the cytoplasm. S 2 Methyl 3 oxopropanoyl CoA pyruvate carboxyltransferase, encoded by AYS61_RS04445 or WP_001124604.1.
- phosphate + Propanoyl-CoA => CoA + Propanoyl phosphate in the cytoplasm. Phosphate acetyltransferase (EC 2.3.1.8), encoded by WP_001867904.1 or AYS61_RS00400.
- ADP + Propanoyl phosphate <=> ATP + Propionate in the cytoplasm. Propionate kinase (EC 2.7.2.1), encoded by WP_000404813.1 or AYS61_RS00405.
- ATP + CoA + Propionate => ADP + phosphate + Propanoyl-CoA in the cytoplasm. Acetate Coenzyme A Ligase (ADP-Forming) (EC 6.2.1.13), encoded by (AYS61_RS04640 or WP_001175399.1) and unknown gene.

Genes: AYS61_RS04640, WP_001175399.1, WP_000909703.1, AYS61_RS04445, WP_001124604.1, AYS61_RS00470, WP_000860937.1, AYS61_RS05740, WP_000404813.1, AYS61_RS00405, WP_001867904.1, AYS61_RS00400

Subsystem: Propanoate metabolism